AC (cumbof/muODE): L-lysine degradation I
Organism: an organism or community that the file does not name
6 reactions and 3 genes.

- 2 H+ + NADH + beta-Alanine <-> H2O + NAD + 3-Aminopropanal in the cytosol. 3-aminopropanal:NAD+ oxidoreductase (EC 1.2.1.3), encoded by CP102254_1_1737 or CP102254_1_1809.
- 2-Oxoglutarate + Putrescine -> L-Glutamate + 4-Aminobutanal in the cytosol. putrescine:2-oxoglutarate aminotransferase (EC 2.6.1.82), encoded by CP102254_1_1971.
- H2O + NAD + 4-Aminobutanal -> 2 H+ + NADH + GABA in the cytosol. 4-aminobutanal:NAD+ 1-oxidoreductase (EC 1.2.1.3), encoded by CP102254_1_1737 or CP102254_1_1809.
- 4-Aminobutanal <-> H2O + 1-Pyrroline in the cytosol. rxn05118 (EC 2.6.1.82), encoded by CP102254_1_1971.
- 2 H2O + NAD + 1-Pyrroline -> 2 H+ + NADH + GABA in the cytosol. 1-pyrroline dehydrogenase (EC 1.2.1.19), encoded by CP102254_1_1809.
- H2O + NAD + 5-Oxopentanoate <-> 2 H+ + NADH + Glutarate in the cytosol. glutarate-semialdehyde:NAD+ oxidoreductase (EC 1.2.1.20), encoded by CP102254_1_1809.